One subsystem of AGORA2 Clostridium clostridioforme YL32, a genome-scale metabolic model of Clostridium clostridioforme YL32, version 2.01: 11 reactions and 12 genes.

1. adenylsuccinate lyase, EC 4.3.2.2
   N6-(1,2-Dicarboxyethyl)-AMP <=> AMP + Fumarate  (cytosol)
   Genes: Clostridium_clostridioforme_YL32__.RAST.CDS.2146

2. adenylosuccinate lyase, EC 4.3.2.2
   (S)-2-[5-Amino-1-(5-phospho-D-ribosyl)imidazole-4-carboxamido]succinate <=> 5-Amino-1-(5-Phospho-D-ribosyl)imidazole-4-carboxamide + Fumarate  (cytosol)
   Genes: Clostridium_clostridioforme_YL32__.RAST.CDS.2146

3. Phosphoribosylaminoimidazolecarboxamide Formyltransferase, EC 2.1.2.3
   10-Formyltetrahydrofolate + 5-Amino-1-(5-Phospho-D-ribosyl)imidazole-4-carboxamide <=> 5-Formamido-1-(5-phospho-D-ribosyl)imidazole-4-carboxamide + 5,6,7,8-Tetrahydrofolate  (cytosol)
   Genes: Clostridium_clostridioforme_YL32__.RAST.CDS.1415 and Clostridium_clostridioforme_YL32__.RAST.CDS.1415

4. IMP Cyclohydrolase, EC 2.1.2.3, 3.5.4.10
   H2O + IMP <=> 5-Formamido-1-(5-phospho-D-ribosyl)imidazole-4-carboxamide  (cytosol)
   Genes: Clostridium_clostridioforme_YL32__.RAST.CDS.1415 and Clostridium_clostridioforme_YL32__.RAST.CDS.1415

5. Glutamine Phosphoribosyldiphosphate Amidotransferase, EC 2.4.2.14
   L-glutamine + H2O + 5-Phospho-alpha-D-ribose 1-diphosphate => L-glutamate + Diphosphate + 5-Phospho-beta-D-ribosylamine  (cytosol)
   Genes: Clostridium_clostridioforme_YL32__.RAST.CDS.2147 or Clostridium_clostridioforme_YL32__.RAST.CDS.2207

6. phosphoribosylglycinamide synthetase, EC 6.3.4.13
   ATP + Glycine + 5-Phospho-beta-D-ribosylamine => ADP + N1-(5-Phospho-D-ribosyl)glycinamide + H+ + phosphate  (cytosol)
   Genes: Clostridium_clostridioforme_YL32__.RAST.CDS.7716 or Clostridium_clostridioforme_YL32__.RAST.CDS.849

7. phosphoribosylglycinamide formyltransferase, irreversible, EC 2.1.2.2
   10-Formyltetrahydrofolate + N1-(5-Phospho-D-ribosyl)glycinamide => N2-Formyl-N1-(5-phospho-D-ribosyl)glycinamide + H+ + 5,6,7,8-Tetrahydrofolate  (cytosol)
   Genes: Clostridium_clostridioforme_YL32__.RAST.CDS.7717 or Clostridium_clostridioforme_YL32__.RAST.CDS.850

8. Phosphoribosylformylglycinamidine Synthase, EC 6.3.5.3
   ATP + N2-Formyl-N1-(5-phospho-D-ribosyl)glycinamide + L-glutamine + H2O => ADP + 2-(Formamido)-N1-(5-phospho-D-ribosyl)acetamidine + L-glutamate + H+ + phosphate  (cytosol)
   Genes: Clostridium_clostridioforme_YL32__.RAST.CDS.2238 and unknown gene and Clostridium_clostridioforme_YL32__.RAST.CDS.2238

9. phosphoribosylaminoimidazole synthase, EC 6.3.3.1
   ATP + 2-(Formamido)-N1-(5-phospho-D-ribosyl)acetamidine => ADP + 5-amino-1-(5-phospho-D-ribosyl)imidazole + 2 H+ + phosphate  (cytosol)
   Genes: Clostridium_clostridioforme_YL32__.RAST.CDS.851

10. Phosphoribosylaminoimidazole carboxylase, EC 4.1.1.21
   5-amino-1-(5-phospho-D-ribosyl)imidazole + ATP + Bicarbonate => 5-amino-1-(5-phospho-D-ribosyl)imidazole-4-carboxylate + ADP + H+ + phosphate  (cytosol)
   Genes: Clostridium_clostridioforme_YL32__.RAST.CDS.852 and unknown gene

11. phosphoribosylaminoimidazolesuccinocarboxamide synthase, EC 6.3.2.6
   5-amino-1-(5-phospho-D-ribosyl)imidazole-4-carboxylate + L-aspartate + ATP => (S)-2-[5-Amino-1-(5-phospho-D-ribosyl)imidazole-4-carboxamido]succinate + ADP + H+ + phosphate  (cytosol)
   Genes: Clostridium_clostridioforme_YL32__.RAST.CDS.2148

Genes: Clostridium_clostridioforme_YL32__.RAST.CDS.2146, Clostridium_clostridioforme_YL32__.RAST.CDS.1415, Clostridium_clostridioforme_YL32__.RAST.CDS.852, Clostridium_clostridioforme_YL32__.RAST.CDS.7717, Clostridium_clostridioforme_YL32__.RAST.CDS.850, Clostridium_clostridioforme_YL32__.RAST.CDS.2147, Clostridium_clostridioforme_YL32__.RAST.CDS.2207, Clostridium_clostridioforme_YL32__.RAST.CDS.7716, Clostridium_clostridioforme_YL32__.RAST.CDS.849, Clostridium_clostridioforme_YL32__.RAST.CDS.851, Clostridium_clostridioforme_YL32__.RAST.CDS.2148, Clostridium_clostridioforme_YL32__.RAST.CDS.2238

Subsystem: Purine synthesis